Organism: Rattus norvegicus
Category: Metabolic

Steps
1. NADH + Dihydroxyacetone phosphate + Hydrogen Ion => NAD + Glycerol 3-phosphate; enzyme: Glycerol-3-phosphate dehydrogenase [NAD(+)], cytoplasmic (Gpd1l)
2. Isodocosanoyl-CoA + Glycerol 3-phosphate => Coenzyme A + LPA(i-22:0/0:0); enzyme: Glycerol-3-phosphate acyltransferase 2, mitochondrial (Gpat2)
3. Transport: LPA(i-22:0/0:0) [Mitochondrial Outer Membrane] => LPA(i-22:0/0:0) [Endoplasmic Reticulum Membrane]
4. LPA(i-22:0/0:0) + Palmityl-CoA => Coenzyme A + PA(i-22:0/16:0); enzyme: 1-acylglycerol-3-phosphate O-acyltransferase 1
5. Water + PA(i-22:0/16:0) => DG(i-22:0/16:0/0:0) + Phosphate; enzyme: Lipin 2
6. DG(i-22:0/16:0/0:0) + Anteisotridecanoyl-CoA => Coenzyme A + TG(i-22:0/16:0/a-13:0); enzyme: Diacylglycerol O-acyltransferase (Dgat1)

Linked pathways
Glycolysis via Dihydroxyacetone phosphate

Proteins
Glycerol-3-phosphate dehydrogenase [NAD(+)] (Gpd1l, D3ZAP9); Glycerol-3-phosphate acyltransferase 2, mitochondrial (Gpat2, D3ZI76); 1-acylglycerol-3-phosphate O-acyltransferase 1; Lipin 2; Diacylglycerol O-acyltransferase 1 (Dgat1, Q9ERM3)

Metabolites
Anteisotridecanoyl-CoA; Coenzyme A; DG(i-22:0/16:0/0:0); Dihydroxyacetone phosphate; Glycerol 3-phosphate; Hydrogen Ion; Isodocosanoyl-CoA; LPA(i-22:0/0:0); NAD; NADH; PA(i-22:0/16:0); Palmityl-CoA; Phosphate; TG(i-22:0/16:0/a-13:0); Water

Description
A triglyceride (TG, triacylglycerol, TAG, or triacylglyceride) is an ester derived from glycerol and three fatty acids. Triglycerides are the main constituents of body fat in humans and other animals, as well as vegetable fat. They are also present in the blood to enable the bidirectional transference of adipose fat and blood glucose from the liver, and are a major component of human skin oils (Wikipedia). De novo biosynthesis of triglycerides is also known as the phosphatidic acid pathway, and it is mainly associated with the liver and adipose tissue. All membrane-localized enzymes are coloured dark green in the image. First, dihydroxyacetone phosphate (or glycerone phosphate) from glycolysis is used by the cytosolic enzyme glycerol-3-phosphate dehydrogenase [NAD(+)] to synthesize sn-glycerol 3-phosphate. Second, the mitochondrial outer membrane enzyme glycerol-3-phosphate acyltransferase esterifies an acyl-group to the sn-1 position of sn-glycerol 3-phosphate to form 1-acyl-sn-glycerol 3-phosphate (lysophosphatidic acid or LPA). The next three steps are localized to the endoplasmic reticulum membrane. The enzyme 1-acyl-sn-glycerol-3-phosphate acyltransferase converts LPA into phosphatidic acid (1,2-diacyl-sn-glycerol 3-phosphate) by esterifying an acyl-group to the sn-2 position of the glycerol backbone. Next, magnesium-dependent phosphatidate phosphatase catalyzes the conversion of phosphatidic acid into diacylglycerol. Last, the enzyme diacylglycerol O-acyltransferase synthesizes triacylglycerol from diacylglycerol and a fatty acyl-CoA.

Pathway: De Novo Triacylglycerol Biosynthesis TG(i-22:0/16:0/a-13:0) (SMP0107849, PW108890)